AGORA2 Salmonella enterica subsp enterica serovar Enteritidis str 653049 13 19: Geraniol degradation
Organism: Salmonella enterica subsp enterica serovar Enteritidis str 653049 13 19
4 reactions and 9 genes.

1. geranyl-diphosphate diphosphate-lyase [(3R)-linalool-forming] (GDPDPL)
   Geranyl diphosphate + H2O <=> (3R)-Linalool + Diphosphate  (cytosol)
   Genes: WP_000424187.1 or SEEE1319_RS31895

2. geranial:NAD+ oxidoreductase (GRNLOR)
   H2O + NAD+ + trans-Citral <=> Geranic acid + 2 H+ + NADH  (cytosol)
   Genes: WP_000799940.1 or WP_001289141.1 or SEEE1319_RS36040

3. 3-hydroxy-5-methylhex-4-enoyl-CoA:NAD+ oxidoreductase (HMHOR)
   3-Hydroxy-5-methylhex-4-enoyl-CoA + NAD+ <=> 5-Methyl-3-oxo-4-hexenoyl-CoA + H+ + NADH  (cytosol)
   Genes: SEEE1319_RS35230 or SEEE1319_RS25610

4. 3-hydroxy-3-(4-methylpent-3-en-1-yl)glutaryl-CoA acetate-lyase (HMPGCOAAL)
   3-Hydroxy-3-(4-methylpent-3-en-1-yl)glutaryl-CoA <=> 7-Methyl-3-oxo-6-octenoyl-CoA + Acetate  (cytosol)
   Genes: WP_001029665.1 or SEEE1319_RS46305

Genes: WP_000424187.1, SEEE1319_RS31895, WP_000799940.1, WP_001289141.1, SEEE1319_RS36040, SEEE1319_RS35230, SEEE1319_RS25610, WP_001029665.1, SEEE1319_RS46305